. (ModelSEED/MicrobiomeNotebooks): Fructose and mannose metabolism
Organism: Butyricimonas virosa DSM 23226
7 reactions and 7 genes.
The model file names no subsystems; reactions are grouped by the subsystem or pathway that their identifiers have in BiGG, VMH, KEGG or MetaCyc, so a group may be only a fragment of its pathway.

1. L-Fuculose-1-phosphate lactaldehyde-lyase (rxn01620_c0), EC 4.1.2.17
   L-Fuculose1-phosphate ⇌ Glycerone-phosphate + L-Lactaldehyde  (cytosol)
   Genes: DKBBKL_04885

2. D-Fructose 1-phosphate D-glyceraldehyde-3-phosphate-lyase (rxn01870_c0), EC 4.1.2.13
   D-fructose-1-phosphate ⇌ Glycerone-phosphate + D-Glyceraldehyde  (cytosol)
   Genes: DKBBKL_03760

3. GDP-L-fucose:NADP+ 4-oxidoreductase (3,5-epimerizing) (rxn03962_c0), EC 1.1.1.271
   NADP + GDP-L-fucose ⇌ NADPH + H+ + GDP-4-dehydro-D-rhamnose  (cytosol)
   Genes: DKBBKL_06690

4. D-Mannose 6-phosphate 1,6-phosphomutase (rxn01329_c0), EC 5.4.2.8
   D-mannose-6-phosphate ⇌ D-Mannose1-phosphate  (cytosol)
   Genes: DKBBKL_18810

5. GTP:alpha-D-mannose-1-phosphate guanylyltransferase (rxn00641_c0), EC 2.7.7.13
   GTP + D-Mannose1-phosphate → PPi + GDP-mannose  (cytosol)
   Genes: DKBBKL_06710 or DKBBKL_08860

6. GDP-mannose 4,6-hydro-lyase (GDP-4-dehydro-6-deoxy-D-mannose-forming) (rxn00642_c0), EC 4.2.1.47
   GDP-mannose → H2O + GDP-4-dehydro-D-rhamnose  (cytosol)
   Genes: DKBBKL_06685

7. GDP:D-mannose-1-phosphate guanylyltransferase (rxn00640_c0), EC 2.7.7.22
   GDP + D-Mannose1-phosphate → Phosphate + GDP-mannose  (cytosol)
   Genes: DKBBKL_06710 or DKBBKL_08860